Serinicoccus-marinus (paromita98/RECONSTRUCTION-OF-GENOME-SCALE-METABOLIC-MODEL): cholesterol degradation to androstenedione II (cholesterol dehydrogenase)
Organism: Serinicoccus marinus
38 reactions and 4 genes.

reaction | equation | compartment | EC | gene rule | PMID
Succinyl-CoA:acetyl-CoA C-acyltransferase | CoA + 3-Oxoadipyl-CoA -> Acetyl-CoA + Succinyl-CoA | cytosol | 2.3.1.9, 2.3.1.16 | NZ_CP043808_1_2551709_2550459 or NZ_CP043808_1_568861_567644 | -
acetyl-CoA:propanoyl-CoA 2-C-acetyltransferase | Acetyl-CoA + Propionyl-CoA <-> CoA + 2-Methylacetoacetyl-CoA | cytosol | 2.3.1.9, 2.3.1.16 | NZ_CP043808_1_2551709_2550459 or NZ_CP043808_1_568861_567644 | -
butanoyl-CoA:acetyl-CoA C-butanoyltransferase | Acetyl-CoA + Butyryl-CoA <-> CoA + 3-Oxohexanoyl-CoA | cytosol | 2.3.1.9, 2.3.1.16 | NZ_CP043808_1_2551709_2550459 or NZ_CP043808_1_568861_567644 | -
(S)-Hydroxyhexanoyl-CoA:NAD+ oxidoreductase | NAD + (S)-Hydroxyhexanoyl-CoA <-> H+ + NADH + 3-Oxohexanoyl-CoA | cytosol | 1.1.1.211 | NZ_CP043808_1_235633_234791 or NZ_CP043808_1_659720_661366 | -
Octanoyl-CoA:acetyl-CoA C-acyltransferase | Acetyl-CoA + Octanoyl-CoA <-> CoA + 3-Oxodecanoyl-CoA | cytosol | 2.3.1.9, 2.3.1.16 | NZ_CP043808_1_2551709_2550459 or NZ_CP043808_1_568861_567644 | -
(S)-Hydroxydecanoyl-CoA:NAD+ oxidoreductase | NAD + (S)-Hydroxydecanoyl-CoA <-> H+ + NADH + 3-Oxodecanoyl-CoA | cytosol | 1.1.1.211 | NZ_CP043808_1_235633_234791 or NZ_CP043808_1_659720_661366 | -
myristoyl-CoA:acetylCoA C-myristoyltransferase | Acetyl-CoA + Myristoyl-CoA <-> CoA + 3-Oxopalmitoyl-CoA | cytosol | 2.3.1.9, 2.3.1.16 | NZ_CP043808_1_2551709_2550459 or NZ_CP043808_1_568861_567644 | -
(S)-3-Hydroxyhexadecanoyl-CoA:NAD+ oxidoreductase | NAD + (S)-3-Hydroxyhexadecanoyl-CoA <-> H+ + NADH + 3-Oxopalmitoyl-CoA | cytosol | 1.1.1.211 | NZ_CP043808_1_235633_234791 or NZ_CP043808_1_659720_661366 | -
Decanoyl-CoA:acetyl-CoA C-acyltransferase | Acetyl-CoA + Decanoyl-CoA <-> CoA + 3-Oxododecanoyl-CoA | cytosol | 2.3.1.9, 2.3.1.16 | NZ_CP043808_1_2551709_2550459 or NZ_CP043808_1_568861_567644 | -
(S)-3-Hydroxydodecanoyl-CoA:NAD+ oxidoreductase | NAD + (S)-3-Hydroxydodecanoyl-CoA <-> H+ + NADH + 3-Oxododecanoyl-CoA | cytosol | 1.1.1.211 | NZ_CP043808_1_235633_234791 or NZ_CP043808_1_659720_661366 | -
Hexanoyl-CoA:acetyl-CoA C-acyltransferase | Acetyl-CoA + Hexanoyl-CoA <-> CoA + 3-Oxooctanoyl-CoA | cytosol | 2.3.1.9, 2.3.1.16 | NZ_CP043808_1_2551709_2550459 or NZ_CP043808_1_568861_567644 | -
(S)-Hydroxyoctanoyl-CoA:NAD+ oxidoreductase | NAD + (S)-Hydroxyoctanoyl-CoA <-> H+ + NADH + 3-Oxooctanoyl-CoA | cytosol | 1.1.1.211 | NZ_CP043808_1_235633_234791 or NZ_CP043808_1_659720_661366 | -
rxn03796 | CoA + Benzoyl acetyl-CoA <-> H+ + Acetyl-CoA + Benzoyl-CoA | cytosol | 2.3.1.9, 2.3.1.16 | NZ_CP043808_1_2551709_2550459 or NZ_CP043808_1_568861_567644 | -
Acyl-CoA:acetyl-CoA C-acyltransferase | Acetyl-CoA + Acyl-CoA <-> CoA + 3-Oxoacyl-CoA | cytosol | 2.3.1.9, 2.3.1.16 | NZ_CP043808_1_2551709_2550459 or NZ_CP043808_1_568861_567644 | -
(3S)-3-Hydroxyacyl-CoA:NAD+ oxidoreductase | NAD + (S)-3-Hydroxyacyl-CoA <-> H+ + NADH + 3-Oxoacyl-CoA | cytosol | 1.1.1.211 | NZ_CP043808_1_235633_234791 or NZ_CP043808_1_659720_661366 | -
Lauroyl-CoA:acetyl-CoA C-acyltransferase | Acetyl-CoA + Lauroyl-CoA <-> CoA + 3-Oxotetradecanoyl-CoA | cytosol | 2.3.1.9, 2.3.1.16 | NZ_CP043808_1_2551709_2550459 or NZ_CP043808_1_568861_567644 | -
(S)-3-Hydroxytetradecanoyl-CoA:NAD+ oxidoreductase | H+ + NADH + 3-Oxotetradecanoyl-CoA -> NAD + (S)-3-Hydroxytetradecanoyl-CoA | cytosol | 1.1.1.211 | NZ_CP043808_1_235633_234791 or NZ_CP043808_1_659720_661366 | -
rxn07681 | Acetyl-CoA + OPC6-CoA <-> CoA + 3-Oxo-OPC8-CoA | cytosol | 2.3.1.9, 2.3.1.16 | NZ_CP043808_1_2551709_2550459 or NZ_CP043808_1_568861_567644 | -
rxn07680 | NAD + 3-Hydroxy-OPC8-CoA <-> H+ + NADH + 3-Oxo-OPC8-CoA | cytosol | 1.1.1.211 | NZ_CP043808_1_235633_234791 or NZ_CP043808_1_659720_661366 | -
rxn07685 | Acetyl-CoA + OPC4-CoA <-> CoA + 3-Oxo-OPC6-CoA | cytosol | 2.3.1.9, 2.3.1.16 | NZ_CP043808_1_2551709_2550459 or NZ_CP043808_1_568861_567644 | -
rxn07684 | NAD + 3-Hydroxy-OPC6-CoA <-> H+ + NADH + 3-Oxo-OPC6-CoA | cytosol | 1.1.1.211 | NZ_CP043808_1_235633_234791 or NZ_CP043808_1_659720_661366 | -
rxn07689 | Acetyl-CoA + (+)-7-Isojasmonic acid CoA <-> CoA + 3-Oxo-OPC4-CoA | cytosol | 2.3.1.9, 2.3.1.16 | NZ_CP043808_1_2551709_2550459 or NZ_CP043808_1_568861_567644 | -
rxn07688 | NAD + 3-Hydroxy-OPC4-CoA <-> H+ + NADH + 3-Oxo-OPC4-CoA | cytosol | 1.1.1.211 | NZ_CP043808_1_235633_234791 or NZ_CP043808_1_659720_661366 | -
rxn07727 | Acetyl-CoA + (4Z,7Z,10Z,13Z,16Z,19Z)-Docosahexaenoyl-CoA <-> CoA + (6Z,9Z,12Z,15Z,18Z,21Z)-3-Oxotetracosahexa-6,9,12,15,18,21-enoyl-CoA | cytosol | 2.3.1.9, 2.3.1.16 | NZ_CP043808_1_2551709_2550459 or NZ_CP043808_1_568861_567644 | -
rxn07743 | Acetyl-CoA + (4Z,7Z,10Z,13Z,16Z)-Docosapentaenoyl-CoA <-> CoA + (6Z,9Z,12Z,15Z,18Z)-3-Oxotetracosapenta-6,9,12,15,18-enoyl-CoA | cytosol | 2.3.1.9, 2.3.1.16 | NZ_CP043808_1_2551709_2550459 or NZ_CP043808_1_568861_567644 | -
7-methyl-3-oxo-6-octenoyl-CoA:acetyl-CoA C-acyltransferase | CoA + 7-Methyl-3-oxo-6-octenoyl-CoA <-> Acetyl-CoA + 5-Methylhex-4-enoyl-CoA | cytosol | 2.3.1.9, 2.3.1.16 | NZ_CP043808_1_2551709_2550459 or NZ_CP043808_1_568861_567644 | -
3-methylcrotonyl-CoA:acetyl-CoA C-acyltransferase | CoA + 5-Methyl-3-oxo-4-hexenoyl-CoA <-> H+ + Acetyl-CoA + Dimethylacryloyl-CoA | cytosol | 2.3.1.9, 2.3.1.16 | NZ_CP043808_1_2551709_2550459 or NZ_CP043808_1_568861_567644 | -
(S)-3-Hydroxybutanoyl-CoA:NAD+ oxidoreductase | NAD + (S)-3-Hydroxybutyryl-CoA <-> H+ + NADH + Acetoacetyl-CoA | cytosol | 1.1.1.35 | NZ_CP043808_1_235633_234791 or NZ_CP043808_1_659720_661366 | -
3alpha,7alpha,24-trihydroxy-5beta-cholestanoyl-CoA:NAD+ oxidoreductase | NAD + 3alpha,7alpha,24-Trihydroxy-5beta-cholestanoyl-CoA <-> H+ + NADH + 3alpha,7alpha-Dihydroxy-5beta-24-oxocholestanoyl-CoA | cytosol | 1.1.1.35 | NZ_CP043808_1_235633_234791 or NZ_CP043808_1_659720_661366 | -
acetyl-CoA C-acyltransferase, putative / 3-ketoacyl-CoA thiolase, putative | CoA + 3alpha,7alpha-Dihydroxy-5beta-24-oxocholestanoyl-CoA -> Propionyl-CoA + Chenodeoxyglycocholoyl-CoA | cytosol | 2.3.1.9, 2.3.1.16 | NZ_CP043808_1_2551709_2550459 or NZ_CP043808_1_568861_567644 | -
3alpha,7alpha,12alpha,24-tetrahydroxy-5beta-cholestanoyl-CoA:NAD+ oxidoreductase | NAD + 3alpha,7alpha,12alpha,24-Tetrahydroxy-5beta-cholestanoyl-CoA <-> H+ + NADH + 3alpha,7alpha,12alpha-Trihydroxy-5beta-24-oxocholestanoyl-CoA | cytosol | 1.1.1.35 | NZ_CP043808_1_235633_234791 or NZ_CP043808_1_659720_661366 | -
3alpha,7alpha,12alpha,24-tetrahydroxy-5beta-cholestanoyl-CoA:NAD+ oxidoreductase | NAD + (24R,25R)-3alpha,7alpha,12alpha,24-Tetrahydroxy-5beta-cholestan-26- oyl-CoA <-> H+ + NADH + 3alpha,7alpha,12alpha-Trihydroxy-5beta-24-oxocholestanoyl-CoA | cytosol | 1.1.1.35 | NZ_CP043808_1_235633_234791 or NZ_CP043808_1_659720_661366 | -
(3S)-3-Hydroxyacyl-CoA:NAD+ oxidoreductase | NAD + (Hydroxymethylphenyl)succinyl-CoA <-> H+ + NADH + Benzoylsuccinyl-CoA | cytosol | 1.1.1.35 | NZ_CP043808_1_235633_234791 or NZ_CP043808_1_659720_661366 | -
(S)-3-hydroxyacyl-CoA:NAD+ oxidoreductase | H+ + NADH + 3-Oxoadipyl-CoA -> NAD + (3S)-3-Hydroxyadipyl-CoA | cytosol | 1.1.1.35 | NZ_CP043808_1_235633_234791 or NZ_CP043808_1_659720_661366 | -
3-hydroxy-5-methylhex-4-enoyl-CoA:NAD+ oxidoreductase | NAD + 3-Hydroxy-5-methylhex-4-enoyl-CoA <-> H+ + NADH + 5-Methyl-3-oxo-4-hexenoyl-CoA | cytosol | 1.1.1.35 | NZ_CP043808_1_235633_234791 or NZ_CP043808_1_659720_661366 | -
3-hydroxyacyl-CoA dehydrogenase (3-oxooctadecanoyl-CoA) | NAD + (S)-3-Hydroxyoctadecanoyl-CoA -> H+ + NADH + 3-Oxostearoyl-CoA | cytosol | 1.1.1.35 | NZ_CP043808_1_235633_234791 or NZ_CP043808_1_659720_661366 | -
3-ketoacyl-CoA thiolase | CoA + 3-Oxostearoyl-CoA -> H+ + Acetyl-CoA + Palmitoyl-CoA | cytosol | 2.3.1.9, 2.3.1.16 | NZ_CP043808_1_2551709_2550459 or NZ_CP043808_1_568861_567644 | -
3-Hydroxy-2-methylpropanoate:NAD+ oxidoreductase | NAD + (2R)-3-hydroxy-2-methylpropanoate <-> H+ + NADH + (2S)-2-methyl-3-oxopropanoate | cytosol | 1.1.1.35 | NZ_CP043808_1_235633_234791 or NZ_CP043808_1_659720_661366 | -

Genes: NZ_CP043808_1_2551709_2550459, NZ_CP043808_1_568861_567644, NZ_CP043808_1_235633_234791, NZ_CP043808_1_659720_661366